KBase model GCF_000145255.1: Vitamin B6 metabolism
Organism: Gallionella capsiferriformans ES-2
6 reactions and 5 genes.
The model file names no subsystems; reactions are grouped by the subsystem or pathway that their identifiers have in BiGG, VMH, KEGG or MetaCyc, so a group may be only a fragment of its pathway.

1. pyridoxine 5'-phosphate synthase (rxn04070_c0), EC 2.6.99.2
   1-deoxy-D-xylulose5-phosphate + 3-Amino-2-oxopropyl phosphate => 2 H2O + Phosphate + H+ + Pyridoxine phosphate  (cytosol)
   Genes: GALF_RS05995

2. D-erythrose 4-phosphate:NAD+ oxidoreductase (rxn01331_c0), EC 1.2.1.72
   H2O + NAD + D-Erythrose4-phosphate => NADH + 2 H+ + 4-Phosphoerythronate  (cytosol)
   Genes: GALF_RS00155

3. NAD-dependent threonine 4-phosphate dehydrogenase (rxn03951_c0), EC 1.1.1.262
   NAD + 4-(Phosphonooxy)-threonine <=> NADH + H+ + 2-Amino-3-oxo-4-phosphonooxybutyrate  (cytosol)
   Genes: GALF_RS00740

4. O-Phospho-4-hydroxy-L-threonine phospho-lyase (adding water) (rxn03446_c0), EC 4.2.3.1
   H2O + 4-(Phosphonooxy)-threonine => Phosphate + 4-Hydroxy-L-threonine  (cytosol)
   Genes: GALF_RS09105

5. O-Phospho-4-hydroxy-L-threonine:2-oxoglutarate aminotransferase (rxn03445_c0), EC 2.6.1.52
   2-Oxoglutarate + 4-(Phosphonooxy)-threonine <=> L-Glutamate + 2-Oxo-3-hydroxy-4-phosphobutanoate  (cytosol)
   Genes: GALF_RS05675

6. Pyridoxal 5-phosphate synthase (rxn05144_c0)
   L-Glutamine + Glyceraldehyde3-phosphate + D-Ribulose5-phosphate => 3 H2O + Phosphate + Pyridoxal phosphate + L-Glutamate + H+  (cytosol)